# Toluene degradation (SMP0646326)

Organism: Arcobacter butzleri RM4018
Category: Metabolite Pathway / Metabolic
Propagated by homology from SMP0246278

## Description
Toluene degradation allows bacteria to use toluene, a common environmental pollutant, as both a carbon and energy source. Toluene enters the bacterial cell by passive diffusion due to its hydrophobic nature. Once within the cell, toluene undergoes a variety of enzymatic reactions. The first step is for the Gamma-Subunit of benzylsuccinate synthase to convert it into benzylsuccinate. This intermediate is then converted to Benzylsuccinyl-CoA by subunit of Benzylsuccinate CoA-transferases. Subsequently, Benzylsuccinyl-CoA undergoes a series of enzymatic reactions to form Benzoylsuccinyl-CoA, and finally benzoyl-CoA, which enters the benzoate degradation pathway, providing the bacteria with energy and carbon for growth and survival.